Murein Recycling in Escherichia coli (genome 562.46712)
Subsystem of BiGGr 562_46712, a genome-scale metabolic model of Escherichia coli (genome 562.46712). It holds 5 reactions and 5 genes.
The model file names no subsystems; reactions are grouped by the subsystem or pathway that their identifiers have in BiGG, VMH, KEGG or MetaCyc, so a group may be only a fragment of its pathway.

1. N-acetylglucosamine kinase, EC 2.7.1.59
   N-acetyl-D-glucosamine + ATP(4-) → N-acetyl-D-glucosamine 6-phosphate(2-) + ADP(3-) + hydron  (cytosol)
   Genes: HACGFLCL_03403

2. L-alanyl-gamma-glutamate epimerase, EC 5.1.1.20
   L-alanyl-D-glutamate(1-) ⇌ L-alanyl-L-glutamate(1-)  (cytosol)
   Genes: HACGFLCL_02977

3. L-alanyl-gamma-L-glutamate peptidase, EC 3.4.13.18
   L-alanyl-L-glutamate(1-) + water → L-alanine + L-glutamate(1-)  (cytosol)
   Genes: HACGFLCL_04560

4. 1,6-anhydrous-N-Acetylmuramate kinase
   1,6-anhydro-N-acetyl-beta-muramate + ATP(4-) + water → N-acetyl-beta-muramate 6-phosphate + ADP(3-) + hydron  (cytosol)
   Genes: HACGFLCL_02529

5. D-alanine-D-alanine dipeptidase, EC 3.4.13.22
   D-alanyl-D-alanine zwitterion + water → 2 D-alanine  (cytosol)
   Genes: HACGFLCL_02853

Genes: HACGFLCL_03403, HACGFLCL_02977, HACGFLCL_04560, HACGFLCL_02529, HACGFLCL_02853